1496.2549.PATRIC.KEGGprot.bhi (csbl/cdifficile_diet_interactions): Benzoate degradation
Organism: an organism or community that the file does not name
4 reactions and 8 genes.
The model file names no subsystems; reactions are grouped by the subsystem or pathway that their identifiers have in BiGG, VMH, KEGG or MetaCyc, so a group may be only a fragment of its pathway.
Identifiers like mhu:Mhun_2735 are KEGG genes, often of other species, which seem to stand in for this genome's matching genes.

reaction | equation | compartment | EC | gene rule | PMID
4-Carboxymuconolactone carboxy-lyase | 4-Carboxymuconolactone + H+ => CO2 + 3-oxoadipate-enol-lactone | cytosol | 4.1.1.44 | mhu:Mhun_2735 or rsc:RCFBP_11121 | -
4-Carboxymethylbut-3-en-4-olide enol-lactonohydrolase | 3-oxoadipate-enol-lactone + H2O <=> 3-Oxoadipate + H+ | cytosol | 3.1.1.24 | play:DNR44_016215 or mett:CIT01_04380 or bcl:ABC1120 or prt:AUC31_05655 | -
2,5-Dihydro-5-oxofuran-2-acetate lyase (decyclizing) | cis,cis-Muconate + H+ <=> (+)-Muconolactone | cytosol | 5.5.1.1 | pdx:Psed_0821 | -
2-Hydroxymuconate-Semialdehyde Formylhydrolase | 2-Hydroxymuconic semialdehyde + H2O => Formate + H+ + Oxopent-4-enoate | cytosol | 3.7.1.9 | pnp:IJ22_48610 | -

Genes: play:DNR44_016215, mett:CIT01_04380, bcl:ABC1120, prt:AUC31_05655, mhu:Mhun_2735, rsc:RCFBP_11121, pdx:Psed_0821, pnp:IJ22_48610